Exchange and demand reactions in an organism or community that the file does not name
Subsystem of 1496.6000.PATRIC.KEGGprot.bhi (csbl/cdifficile_diet_interactions), a genome-scale metabolic model of an organism or community that the file does not name. It holds 48 reactions.

Boundary reactions, extracellular, both ways: Mn2+; Ca2+; L-Tyrosine; Nitrite; Co2+; Cytosine; L-Histidine; Phosphate; Nicotinamide; K+; L-Valine; Mg; Sulfite; HYXN; Nitrate; BIOT; L-Tryptophan; Folate; Sucrose; L-Glutamate; L-Proline; Riboflavin; Fe2+; Na+; L-Phenylalanine; L-Leucine; Pyridoxol; PAN; L-Arginine; L-Lysine; Trithionate; L-Isoleucine; L-Methionine; Cl-; H+; Menaquinol 8; D-mannose-6-phosphate; H2O; L-Alanine; L-Asparagine; L-Aspartate; L-Cysteine; L-Glutamine; Glycine; L-Serine; L-Threonine; D-Glucose.

Boundary reactions, cytosol, leaves the system: Biomass.